One subsystem of ModelinRefCondition_hcys_L_c (bgoli/cbmpy-dev), a genome-scale metabolic model of an organism or community that the file does not name: 5 reactions.
The model file names no subsystems; reactions are grouped by the subsystem or pathway that their identifiers have in BiGG, VMH, KEGG or MetaCyc, so a group may be only a fragment of its pathway.

- 4-Hydroxy-2-oxoglutarate <-> Pyruvate + Glyoxylate in the cytosol. 2-dehydro-3-deoxy-phosphogluconate aldolase (EC 4.1.3.16, 4.1.3.42), no gene assigned.
- Glyoxylate + L-Serine <-> Glycine + Hydroxypyruvate in the cytosol. serine-glyoxilate aminotransferase (EC 2.6.1.45), no gene assigned.
- O2 + H2O + Glyoxylate <-> H+ + Hydrogen peroxide + Oxalate in the cytosol. glyoxylate dehydrogenase (EC 1.2.3.5), no gene assigned.
- O2 + Glycolate -> Hydrogen peroxide + Glyoxylate in the cytosol. Glycolate oxidase (EC 1.1.3.15), no gene assigned.
- 2 Ferricytochrome c6 [periplasm] + Formate [cytosol] -> H+ [cytosol] + CO2 [cytosol] + 2 Ferrocytochrome c6 [periplasm]. Formate Dehydrogenase (ferrocytochrome c6) (periplasm), no gene assigned.

Subsystem: Glyoxylate and dicarboxylate metabolism